Reactions with no subsystem in Faecalibacterium taiwanense (part 1 of 2)
Subsystem of faecalibacterium_taiwanense (brovolia/bacmodel), a genome-scale metabolic model of Faecalibacterium taiwanense. It holds 168 reactions and 79 genes.

1. ATP phosphohydrolase (polar-amino-acid-importing) (rxn05146_c0), EC 3.6.3.21
   H2O [cytosol] + ATP [cytosol] + L-Glutamate [extracellular space] -> Phosphate [cytosol] + H+ [cytosol] + ADP [cytosol] + L-Glutamate [cytosol]
   Genes: scaffold1_size448814_62 or scaffold6_size222276_76 or scaffold7_size177181_96
   MetaNetX MNXR100299

2. GLUt2 (rxn05297_c0)
   L-Glutamate [extracellular space] + H+ [extracellular space] <-> H+ [cytosol] + L-Glutamate [cytosol]
   Genes: scaffold1_size448814_74

3. Na+/glutamate symport (rxn05298_c0)
   L-Glutamate [extracellular space] + Na+ [extracellular space] <-> L-Glutamate [cytosol] + Na+ [cytosol]
   Genes: scaffold1_size448814_74

4. Bacterial Gram-positive biomass reaction (bio1)
   36.5027 H2O + 0.00443444 TPP + 0.00443444 Riboflavin + 41.3099 ATP + 0.00443444 NADP + 0.302882 L-Glutamate + 0.302882 L-Glutamine + 0.0434227 UTP + 0.00443444 FAD + 0.131708 L-Methionine + 0.00443444 S-Adenosyl-L-methionine + 0.00443444 NAD + 0.00443444 CoA + 0.25153 L-Serine + 0.065235 GTP + 0.172124 L-Aspartate + 0.310489 L-Alanine + 0.475006 Glycine + 0.37563 L-Lysine + 0.172124 L-Asparagine + 0.224427 L-Arginine + 0.0401912 CTP + 0.063239 L-Tryptophan + 0.204457 L-Phenylalanine + 0.128855 L-Tyrosine + 0.216819 L-Threonine + 0.0660919 L-Cysteine + 0.00443444 Tetrahydrofolate + 0.00443444 10-Formyltetrahydrofolate + 0.00443444 5-Methyltetrahydrofolate + 0.403208 L-Leucine + 0.0142772 dATP + 0.00443444 Putrescine + 0.0950963 L-Histidine + 0.357086 L-Valine + 0.186864 L-Proline + 0.0277901 dGTP + 0.00443444 Spermidine + 0.0142772 TTP + 0.313818 L-Isoleucine + 0.0277901 dCTP + 0.00729445 Sulfate + 0.00189232 Bactoprenyl diphosphate + 0.00443444 Heme + 0.00729445 Zn2+ + 0.00729445 Co2+ + 0.00729445 fe3 + 0.00443444 ACP + 0.00729445 Ca2+ + 0.00729445 Cu2+ + 0.00729445 Fe2+ + 0.00729445 K+ + 0.00443444 GSH + 0.00443444 Menaquinone 8 + 0.00443444 2-Demethylmenaquinone 8 + 0.00729445 Mg + 0.00729445 Cl- + 0.00729445 Mn2+ + 0.00443444 Pyridoxal phosphate + 0.00443444 Calomide + 0.00443444 Siroheme + 0.00868943 Phosphatidylglycerol dioctadecanoyl + 0.00868943 Stearoylcardiolipin (B. subtilis) + 0.00868943 Diisoheptadecanoylphosphatidylglycerol + 0.00868943 Isoheptadecanoylcardiolipin (B. subtilis) + 0.00868943 Dianteisoheptadecanoylphosphatidylglycerol + 0.00868943 Anteisoheptadecanoylcardiolipin (B. subtilis) + 0.00868943 phosphatidylethanolamine dioctadecanoyl + 0.00868943 Dianteisoheptadecanoylphosphatidylethanolamine + 0.00868943 Diisoheptadecanoylphosphatidylethanolamine + 0.00189232 tcam + 0.00189232 Peptidoglycan polymer (n subunits) + 0.00189232 glycerol teichoic acid (n=45), linked, unsubstituted + 0.00189232 glycerol teichoic acid (n=45), linked, D-ala substituted + 0.00189232 glycerol teichoic acid (n=45), linked, glucose substituted + 0.00189232 Stearoyllipoteichoic acid (n=24), linked, unsubstituted + 0.00189232 Isoheptadecanoyllipoteichoic acid (n=24), linked, unsubstituted + 0.00189232 Anteisoheptadecanoyllipoteichoic acid (n=24), linked, unsubstituted + 0.00189232 Stearoyllipoteichoic acid (n=24), linked, glucose substituted + 0.00189232 Isoheptadecanoyllipoteichoic acid (n=24), linked, glucose substituted + 0.00189232 Anteisoheptadecanoyllipoteichoic acid (n=24), linked, glucose substituted + 0.00189232 Stearoyllipoteichoic acid (n=24), linked, N-acetyl-D-glucosamine + 0.00189232 Isoheptadecanoyllipoteichoic acid (n=24), linked, N-acetyl-D-glucosamine + 0.00189232 Anteisoheptadecanoyllipoteichoic acid (n=24), linked, N-acetyl-D-glucosamine + 0.00189232 Stearoyllipoteichoic acid (n=24), linked, D-alanine substituted + 0.00189232 Isoheptadecanoyllipoteichoic acid (n=24), linked, D-alanine substituted + 0.00189232 Anteisoheptadecanoyllipoteichoic acid (n=24), linked, D-alanine substituted -> 0.285899 PPi + 41.2497 Phosphate + 41.257 H+ + 41.257 ADP + 0.00443444 Dimethylbenzimidazole + 0.00443444 apo-ACP + 0.00443444 Cobinamide + 0.00756929 Peptidoglycan polymer (n-1 subunits) + Biomass  (cytosol)

5. D-Glucose-ABC transport (rxn05147_c0), EC 7.5.2.-
   H2O [cytosol] + ATP [cytosol] + D-Glucose [extracellular space] -> Phosphate [cytosol] + H+ [cytosol] + D-Glucose [cytosol] + ADP [cytosol]
   Genes: scaffold1_size448814_70 or scaffold2_size492260_251 or scaffold5_size311984_191
   MetaNetX MNXR100236

6. ATP phosphohydrolase (polar-amino-acid-importing) (rxn05152_c0), EC 3.6.3.21
   H2O [cytosol] + ATP [cytosol] + L-Aspartate [extracellular space] -> Phosphate [cytosol] + H+ [cytosol] + ADP [cytosol] + L-Aspartate [cytosol]
   Genes: scaffold1_size448814_62 or scaffold6_size222276_76 or scaffold7_size177181_96
   MetaNetX MNXR96103

7. ATP phosphohydrolase (polar-amino-acid-importing) (rxn05154_c0), EC 3.6.3.21, 3.A.1.3.-
   H2O [cytosol] + ATP [cytosol] + L-Arginine [extracellular space] -> Phosphate [cytosol] + H+ [cytosol] + ADP [cytosol] + L-Arginine [cytosol]
   Genes: scaffold1_size448814_62 or scaffold3_size318724_32 or scaffold6_size222276_76 or scaffold7_size177181_96
   MetaNetX MNXR95952

8. ornithine transport via ABC system (rxn05156_c0), EC 3.6.3.21
   H2O [cytosol] + ATP [cytosol] + Ornithine [extracellular space] -> Phosphate [cytosol] + H+ [cytosol] + ADP [cytosol] + Ornithine [cytosol]
   Genes: scaffold1_size448814_62 or scaffold3_size318724_32 or scaffold6_size222276_76 or scaffold7_size177181_96
   MetaNetX MNXR102222

9. ATP phosphohydrolase (glycerol-3-phosphate-importing) (rxn05158_c0), EC 3.6.3.20, 7.6.2.j
   H2O [cytosol] + ATP [cytosol] + Glycerol-3-phosphate [extracellular space] -> Phosphate [cytosol] + H+ [cytosol] + ADP [cytosol] + Glycerol-3-phosphate [cytosol]
   Genes: scaffold2_size492260_426 or scaffold5_size311984_191
   MetaNetX MNXR100320

10. nonpolar-amino-acid-transporting ATPase (rxn05161_c0), EC 3.6.3.22
   H2O [cytosol] + ATP [cytosol] + L-Leucine [extracellular space] -> Phosphate [cytosol] + H+ [cytosol] + ADP [cytosol] + L-Leucine [cytosol]
   Genes: scaffold5_size311984_167 or scaffold5_size311984_168 or scaffold5_size311984_170 or scaffold5_size311984_287 or scaffold5_size311984_288 or scaffold9_size116222_62
   MetaNetX MNXR101054

11. D-galactose transport via ABC system (rxn05162_c0)
   H2O [cytosol] + ATP [cytosol] + Galactose [extracellular space] -> Phosphate [cytosol] + H+ [cytosol] + ADP [cytosol] + Galactose [cytosol]
   Genes: scaffold1_size448814_70 or scaffold1_size448814_71 or scaffold2_size492260_251 or scaffold5_size311984_191
   MetaNetX MNXR100023

12. putrescine transport via ABC system (rxn05163_c0), EC 3.6.3.31
   H2O [cytosol] + ATP [cytosol] + Putrescine [extracellular space] -> Phosphate [cytosol] + H+ [cytosol] + ADP [cytosol] + Putrescine [cytosol]
   Genes: scaffold2_size492260_426 or scaffold5_size311984_191
   MetaNetX MNXR103338

13. ATP phosphohydrolase (polar-amino-acid-importing) (rxn05164_c0), EC 3.6.3.21
   H2O [cytosol] + ATP [cytosol] + L-Histidine [extracellular space] -> Phosphate [cytosol] + H+ [cytosol] + ADP [cytosol] + L-Histidine [cytosol]
   MetaNetX MNXR100644

14. nonpolar-amino-acid-transporting ATPase (rxn05165_c0), EC 3.6.3.22
   H2O [cytosol] + ATP [cytosol] + L-Proline [extracellular space] -> Phosphate [cytosol] + H+ [cytosol] + ADP [cytosol] + L-Proline [cytosol]
   MetaNetX MNXR103210

15. Na+/Proline-L symporter (rxn05221_c0)
   L-Proline [extracellular space] + Na+ [extracellular space] <-> L-Proline [cytosol] + Na+ [cytosol]
   Genes: scaffold10_size101087_13
   MetaNetX MNXR103197

16. L-proline transport in via proton symport (rxn05638_c0)
   L-Proline [extracellular space] + H+ [extracellular space] <-> H+ [cytosol] + L-Proline [cytosol]
   Genes: scaffold10_size101087_13
   MetaNetX MNXR103211

17. transport of l-proline [extraorganism-cytosol](secondary symport) (rxn12451_c0)
   H+ [extracellular space] + L-Proline [periplasm] <-> H+ [cytosol] + L-Proline [cytosol]
   Genes: scaffold10_size101087_13

18. D-xylose transport via ABC system (rxn05167_c0)
   H2O [cytosol] + ATP [cytosol] + Xylose [extracellular space] -> Phosphate [cytosol] + H+ [cytosol] + ADP [cytosol] + Xylose [cytosol]
   Genes: scaffold1_size448814_70 or scaffold2_size492260_251

19. nonpolar-amino-acid-transporting ATPase (rxn05168_c0), EC 3.6.3.22
   H2O [cytosol] + ATP [cytosol] + L-Valine [extracellular space] -> Phosphate [cytosol] + H+ [cytosol] + ADP [cytosol] + L-Valine [cytosol]
   Genes: scaffold1_size448814_62 or scaffold3_size318724_32 or scaffold5_size311984_168 or scaffold5_size311984_170 or scaffold6_size222276_76 or scaffold7_size177181_96
   MetaNetX MNXR105187

20. L-valine transport in via sodium symport (rxn05242_c0)
   L-Valine [extracellular space] + Na+ [extracellular space] <-> L-Valine [cytosol] + Na+ [cytosol]
   Genes: scaffold1_size448814_34
   MetaNetX MNXR105189

21. L-valine transport in via proton symport (rxn05669_c0)
   L-Valine [extracellular space] + H+ [extracellular space] <-> H+ [cytosol] + L-Valine [cytosol]
   Genes: scaffold1_size448814_34

22. ATP phosphohydrolase (polar-amino-acid-importing) (rxn05169_c0), EC 3.6.3.21
   H2O [cytosol] + ATP [cytosol] + L-Threonine [extracellular space] -> Phosphate [cytosol] + H+ [cytosol] + ADP [cytosol] + L-Threonine [cytosol]
   Genes: scaffold1_size448814_62 or scaffold5_size311984_168 or scaffold5_size311984_170 or scaffold5_size311984_288 or scaffold5_size311984_290 or scaffold6_size222276_76 or scaffold7_size177181_96

23. L-arabinose transport via ABC system (rxn05173_c0)
   H2O [cytosol] + ATP [cytosol] + L-Arabinose [extracellular space] -> Phosphate [cytosol] + H+ [cytosol] + ADP [cytosol] + L-Arabinose [cytosol]
   Genes: scaffold1_size448814_70 or scaffold2_size492260_251 or scaffold2_size492260_426

24. spermidine transport via ABC system (rxn05175_c0), EC 3.6.3.31
   H2O [cytosol] + ATP [cytosol] + Spermidine [extracellular space] -> Phosphate [cytosol] + H+ [cytosol] + ADP [cytosol] + Spermidine [cytosol]
   Genes: scaffold2_size492260_426 or scaffold5_size311984_191
   MetaNetX MNXR104494

25. ATP phosphohydrolase (ferric-ion-transporting) (rxn05195_c0), EC 3.6.3.30, 7.2.2.e
   H2O [cytosol] + ATP [cytosol] + fe3 [extracellular space] -> Phosphate [cytosol] + H+ [cytosol] + ADP [cytosol] + fe3 [cytosol]
   Genes: scaffold2_size492260_375 or scaffold4_size319973_290 or scaffold8_size144476_106 or scaffold8_size144476_68
   MetaNetX MNXR99525

26. Uracil permease (rxn05197_c0), EC 2.A.40.-.-
   H+ [extracellular space] + Uracil [extracellular space] <-> H+ [cytosol] + Uracil [cytosol]
   Genes: scaffold2_size492260_342
   MetaNetX MNXR105148

27. transport of uracil [extraorganism-cytosol](secondary symport) (rxn12368_c0)
   H+ [extracellular space] + Uracil [periplasm] <-> H+ [cytosol] + Uracil [cytosol]
   Genes: scaffold2_size492260_342

28. Transport of cytidine, extracellular (rxn05198_c0)
   H+ [extracellular space] + Cytidine [extracellular space] <-> H+ [cytosol] + Cytidine [cytosol]
   Genes: scaffold1_size448814_70 or scaffold2_size492260_251 or scaffold2_size492260_253
   MetaNetX MNXR97044

29. cytidine transport in via sodium symport (rxn10857_c0)
   Cytidine [extracellular space] + Na+ [extracellular space] <-> Cytidine [cytosol] + Na+ [cytosol]
   Genes: scaffold1_size448814_70 or scaffold2_size492260_251 or scaffold2_size492260_253

30. Guanosine ion-coupled transport (rxn05204_c0)
   H+ [extracellular space] + Guanosine [extracellular space] <-> H+ [cytosol] + Guanosine [cytosol]
   Genes: scaffold1_size448814_76

31. transport of guanosine [extraorganism-cytosol](secondary symport) (rxn12427_c0)
   H+ [extracellular space] + Guanosine [periplasm] <-> H+ [cytosol] + Guanosine [cytosol]
   Genes: scaffold1_size448814_76

32. Na+/malate symporter (rxn05207_c0)
   L-Malate [extracellular space] + 2 Na+ [extracellular space] <-> L-Malate [cytosol] + 2 Na+ [cytosol]
   Genes: scaffold2_size492260_420 or scaffold5_size311984_117 or scaffold5_size311984_273 or scaffold6_size222276_100

33. Maltose permease MAL31 (rxn05605_c0), EC 2.A.56.-.-
   2 H+ [extracellular space] + L-Malate [extracellular space] <-> 2 H+ [cytosol] + L-Malate [cytosol]
   Genes: scaffold2_size492260_420 or scaffold5_size311984_117 or scaffold5_size311984_273 or scaffold6_size222276_100

34. transport of malate [extraorganism-cytosol](secondary symport) TDT family (rxn12446_c0)
   H+ [extracellular space] + L-Malate [periplasm] <-> H+ [cytosol] + L-Malate [cytosol]
   Genes: scaffold2_size492260_420 or scaffold5_size311984_117 or scaffold5_size311984_273 or scaffold6_size222276_100

35. phosphate Na+ symporter (rxn05210_c0)
   Phosphate [extracellular space] + 2 Na+ [extracellular space] <-> Phosphate [cytosol] + 2 Na+ [cytosol]

36. Transport of citrate, extracellular (rxn05211_c0), EC 2.A.1.6.-
   3 H+ [extracellular space] + Citrate [extracellular space] <-> 3 H+ [cytosol] + Citrate [cytosol]
   Genes: scaffold4_size319973_284

37. transport of citrate [extraorganism-cytosol](secondary symport) (rxn12371_c0)
   H+ [extracellular space] + Citrate [periplasm] <-> H+ [cytosol] + Citrate [cytosol]
   Genes: scaffold4_size319973_284

38. Alanine-Sodium symporter (rxn05215_c0)
   Na+ [extracellular space] + L-Alanine [extracellular space] <-> L-Alanine [cytosol] + Na+ [cytosol]
   Genes: scaffold10_size101087_55 or scaffold1_size448814_33 or scaffold1_size448814_378
   MetaNetX MNXR95692

39. L-alanine transport in via proton symport (rxn05496_c0)
   H+ [extracellular space] + L-Alanine [extracellular space] <-> H+ [cytosol] + L-Alanine [cytosol]
   Genes: scaffold10_size101087_55 or scaffold1_size448814_33 or scaffold1_size448814_378
   MetaNetX MNXR95704

40. nonpolar-amino-acid-transporting ATPase (rxn05219_c0), EC 3.6.3.22
   H2O [cytosol] + ATP [cytosol] + L-Methionine [extracellular space] -> Phosphate [cytosol] + H+ [cytosol] + ADP [cytosol] + L-Methionine [cytosol]
   Genes: scaffold6_size222276_84
   MetaNetX MNXR101489

41. Biotin ABC transporter (rxn05223_c0)
   H2O [cytosol] + ATP [cytosol] + BIOT [extracellular space] -> Phosphate [cytosol] + H+ [cytosol] + ADP [cytosol] + BIOT [cytosol]

42. D-glucose transport via PEP:Pyr PTS (rxn05226_c0)
   Phosphoenolpyruvate [cytosol] + D-Glucose [extracellular space] -> Pyruvate [cytosol] + D-glucose-6-phosphate [cytosol]
   Genes: scaffold10_size101087_9 or scaffold2_size492260_146 or scaffold2_size492260_82 or scaffold4_size319973_158 or scaffold4_size319973_259

43. pyruvate reversible transport via proton symport (rxn05469_c0)
   H+ [extracellular space] + Pyruvate [extracellular space] <-> H+ [cytosol] + Pyruvate [cytosol]
   Genes: scaffold2_size492260_354

44. SERt2 (rxn05307_c0), EC 2.A.42.-.-
   H+ [extracellular space] + L-Serine [extracellular space] <-> H+ [cytosol] + L-Serine [cytosol]
   Genes: scaffold10_size101087_58
   MetaNetX MNXR104352

45. L-serine via sodium symport (periplasm) (rxn09247_c0)
   Na+ [extracellular space] + L-Serine [extracellular space] <-> L-Serine [cytosol] + Na+ [cytosol]
   Genes: scaffold10_size101087_58
   MetaNetX MNXR104346

46. Inorganic phosphate transporter (rxn05312_c0), EC 2.A.20.-.-
   Phosphate [extracellular space] + 2 H+ [extracellular space] <-> Phosphate [cytosol] + 2 H+ [cytosol]
   MetaNetX MNXR102872

47. INSt2r (rxn05316_c0)
   H+ [extracellular space] + Inosine [extracellular space] <-> H+ [cytosol] + Inosine [cytosol]
   Genes: scaffold1_size448814_70 or scaffold2_size492260_251
   MetaNetX MNXR100850

48. transport of inosine [extraorganism-cytosol](secondary symport) (rxn12445_c0)
   H+ [extracellular space] + Inosine [periplasm] <-> H+ [cytosol] + Inosine [cytosol]
   Genes: scaffold1_size448814_70 or scaffold2_size492260_251

49. ADNt2r (rxn05318_c0)
   H+ [extracellular space] + Adenosine [extracellular space] <-> H+ [cytosol] + Adenosine [cytosol]
   Genes: scaffold1_size448814_70 or scaffold2_size492260_251
   MetaNetX MNXR95461

50. transport of adenosine [extraorganism-cytosol](secondary symport) (rxn12381_c0)
   H+ [extracellular space] + Adenosine [periplasm] <-> H+ [cytosol] + Adenosine [cytosol]
   Genes: scaffold1_size448814_70 or scaffold2_size492260_251

51. Ammonia transport via diffusion (rxn05466_c0)
   NH3 [extracellular space] <-> NH3 [cytosol]
   MetaNetX MNXR101950

52. N-Acetyl-D-glucosamine transport via PEP:Pyr PTS (rxn05485_c0)
   Phosphoenolpyruvate [cytosol] + N-Acetyl-D-glucosamine [extracellular space] -> Pyruvate [cytosol] + N-Acetyl-D-glucosamine 6-phosphate [cytosol]
   Genes: scaffold2_size492260_146 or scaffold4_size319973_158 or scaffold4_size319973_259

53. cellobiose transport via PEP:Pyr PTS (rxn05518_c0)
   Phosphoenolpyruvate [cytosol] + CELB [extracellular space] -> Pyruvate [cytosol] + cellobiose 6-phoshate [cytosol]
   Genes: scaffold1_size448814_365

54. iron (II) transport via ABC system (rxn05555_c0)
   H2O [cytosol] + ATP [cytosol] + Fe2+ [extracellular space] -> Phosphate [cytosol] + H+ [cytosol] + ADP [cytosol] + Fe2+ [cytosol]
   Genes: scaffold2_size492260_375 or scaffold4_size319973_290 or scaffold8_size144476_106 or scaffold8_size144476_68

55. D-fructose transport via PEP:Pyr PTS (rxn05560_c0)
   Phosphoenolpyruvate [cytosol] + D-Fructose [extracellular space] -> Pyruvate [cytosol] + D-fructose-1-phosphate [cytosol]
   Genes: scaffold1_size448814_365 or scaffold4_size319973_5 or scaffold6_size222276_95

56. D-glucosamine transport via PEP:Pyr PTS (rxn05569_c0)
   Phosphoenolpyruvate [cytosol] + GLUM [extracellular space] -> Pyruvate [cytosol] + D-Glucosamine phosphate [cytosol]
   Genes: scaffold1_size448814_365 or scaffold2_size492260_146 or scaffold4_size319973_158 or scaffold4_size319973_259

57. D-gluconate transport via proton symport, reversible (rxn05571_c0)
   H+ [extracellular space] + GLCN [extracellular space] <-> H+ [cytosol] + GLCN [cytosol]
   Genes: scaffold10_size101087_58
   MetaNetX MNXR100209

58. glycine transport in/out via proton symport (rxn05582_c0), EC 2.A.3.1.-
   H+ [extracellular space] + Glycine [extracellular space] <-> H+ [cytosol] + Glycine [cytosol]
   Genes: scaffold10_size101087_55 or scaffold1_size448814_33 or scaffold1_size448814_378
   MetaNetX MNXR100368

59. glycine transport in via sodium symport (periplasm) (rxn08661_c0)
   Na+ [extracellular space] + Glycine [extracellular space] <-> Glycine [cytosol] + Na+ [cytosol]
   Genes: scaffold10_size101087_55 or scaffold1_size448814_33 or scaffold1_size448814_378

60. Myo-inositol transporter 1 (rxn05593_c0)
   H+ [extracellular space] + L-Inositol [extracellular space] <-> H+ [cytosol] + L-Inositol [cytosol]
   Genes: scaffold1_size448814_70 or scaffold2_size492260_251

61. Na+/myo-inositol symporter (periplasm) (rxn08752_c0)
   Na+ [extracellular space] + L-Inositol [extracellular space] <-> L-Inositol [cytosol] + Na+ [cytosol]
   Genes: scaffold1_size448814_70 or scaffold2_size492260_251

62. potassium irreversible transport via proton symporter (rxn05595_c0), EC 2.A.37.-.-
   H+ [cytosol] + K+ [extracellular space] <-> H+ [extracellular space] + K+ [cytosol]
   Genes: scaffold2_size492260_255 or scaffold2_size492260_256 or scaffold3_size318724_22 or scaffold6_size222276_142
   MetaNetX MNXR100951

63. maltose transport via PEP:Pyr PTS (rxn05607_c0)
   Phosphoenolpyruvate [cytosol] + Maltose [extracellular space] -> Pyruvate [cytosol] + maltose-6-phosphate [cytosol]
   Genes: scaffold10_size101087_9 or scaffold2_size492260_146 or scaffold2_size492260_82 or scaffold4_size319973_259

64. D-mannose transport via PEP:Pyr PTS (rxn05610_c0)
   Phosphoenolpyruvate [cytosol] + D-Mannose [extracellular space] -> Pyruvate [cytosol] + D-mannose-6-phosphate [cytosol]
   Genes: scaffold1_size448814_365

65. Na(+)-transporting ATPase (rxn05622_c0), EC 3.6.3.7, 7.2.2.1, 7.2.2.3
   H2O [cytosol] + ATP [cytosol] + Na+ [cytosol] -> Phosphate [cytosol] + H+ [cytosol] + ADP [cytosol] + Na+ [extracellular space]
   Genes: scaffold1_size448814_166 or scaffold1_size448814_168 or scaffold2_size492260_151 or scaffold2_size492260_327 or scaffold3_size318724_37 or scaffold5_size311984_25 or scaffold5_size311984_27
   MetaNetX MNXR101802

66. L-rhamnose transport via proton symport (rxn05646_c0)
   H+ [extracellular space] + L-Rhamnose [extracellular space] <-> H+ [cytosol] + L-Rhamnose [cytosol]
   Genes: scaffold10_size101087_70 or scaffold10_size101087_71 or scaffold1_size448814_121 or scaffold1_size448814_122
   MetaNetX MNXR104041

67. salicin transport via PEP:Pyr PTS (rxn05647_c0)
   Phosphoenolpyruvate [cytosol] + Salicin [extracellular space] -> Pyruvate [cytosol] + Salicin-6P [cytosol]
   Genes: scaffold1_size448814_365

68. sucrose transport via PEP:Pyr PTS (rxn05655_c0)
   Phosphoenolpyruvate [cytosol] + Sucrose [extracellular space] -> Pyruvate [cytosol] + 6-Phosphosucrose [cytosol]

69. Xanthosine transport via proton symport (rxn05680_c0)
   H+ [extracellular space] + Xanthosine [extracellular space] <-> H+ [cytosol] + Xanthosine [cytosol]
   Genes: scaffold1_size448814_70 or scaffold2_size492260_251
   MetaNetX MNXR105246

70. L-fucose transport via proton symport (rxn05691_c0)
   H+ [extracellular space] + L-Fucose [extracellular space] <-> H+ [cytosol] + L-Fucose [cytosol]
   Genes: scaffold1_size448814_70 or scaffold2_size492260_251

71. L-alanine transport via ABC system (periplasm) (rxn08097_c0), EC 3.6.3.22
   H2O [cytosol] + ATP [cytosol] + L-Alanine [extracellular space] -> Phosphate [cytosol] + H+ [cytosol] + ADP [cytosol] + L-Alanine [cytosol]
   Genes: scaffold1_size448814_62 or scaffold3_size318724_32 or scaffold5_size311984_168 or scaffold5_size311984_170 or scaffold5_size311984_290 or scaffold6_size222276_76 or scaffold7_size177181_96

72. Fructose transport via PEP:Pyr PTS (f6p generating) (periplasm) (rxn08535_c0)
   Phosphoenolpyruvate [cytosol] + D-Fructose [extracellular space] -> Pyruvate [cytosol] + D-fructose-6-phosphate [cytosol]
   Genes: scaffold1_size448814_365 or scaffold4_size319973_5 or scaffold6_size222276_95

73. D-galactonate transport via proton symport (periplasm) (rxn08578_c0)
   H+ [extracellular space] + D-Galactonate [extracellular space] <-> H+ [cytosol] + D-Galactonate [cytosol]
   Genes: scaffold2_size492260_420 or scaffold4_size319973_194 or scaffold5_size311984_117 or scaffold6_size222276_100
   MetaNetX MNXR99960